# Sulfur cycle - Caldicellulosiruptor changbaiensis
KEGG pathway ccha01320
Organism: Caldicellulosiruptor changbaiensis (Prokaryotes > Bacteria > other Bacillota > Caldicellulosiruptor)
Projected from a reference pathway through KEGG orthologs, so not all of it need apply to this organism.
Class: Pathway map

[Reactions]
Sulfate => Adenylyl sulfate. ATP + Sulfate <=> Diphosphate + Adenylyl sulfate (R00529, EC 2.7.7.4). Catalysed by sulfate adenylyltransferase subunit 1: ELD05_08140; sulfate adenylyltransferase subunit 2: ELD05_08145.
Adenylyl sulfate => Sulfite. AMP + Sulfite + FAD <=> Adenylyl sulfate + FADH2 (R08553, EC 1.8.99.2). Catalysed by adenylylsulfate reductase, subunit A: ELD05_08155; adenylylsulfate reductase, subunit B: ELD05_08150.
Hydrogen sulfide => L-Cysteine. O-Acetyl-L-serine + Hydrogen sulfide <=> L-Cysteine + Acetate (R00897, EC 2.5.1.47). Catalysed by cysteine synthase: cysK (ELD05_07645).

[Modules complete in this genome]
Cysteine biosynthesis, serine => cysteine (M00021)
